Cardiolipin Biosynthesis CL(14:0/22:6(4Z,7Z,10Z,13Z,16Z,19Z)/16:1(9Z)/18:1(9Z)) (SMP0221364)

Organism: Homo sapiens
Category: Metabolite Pathway / Metabolic

Summary:
Cardiolipin (CL) is an important component of the inner mitochondrial membrane where it constitutes about 20% of the total lipid composition. It is essential for the optimal function of numerous enzymes that are involved in mitochondrial energy metabolism (Wikipedia). Cardiolipin biosynthesis occurs mainly in the mitochondria, but there also exists an alternative synthesis route for CDP-diacylglycerol that takes place in the endoplasmic reticulum. This second route may supplement this pathway. All membrane-localized enzymes are coloured dark green in the image. First, dihydroxyacetone phosphate (or glycerone phosphate) from glycolysis is used by the cytosolic enzyme glycerol-3-phosphate dehydrogenase [NAD(+)] to synthesize sn-glycerol 3-phosphate. Second, the mitochondrial outer membrane enzyme glycerol-3-phosphate acyltransferase esterifies an acyl-group to the sn-1 position of sn-glycerol 3-phosphate to form 1-acyl-sn-glycerol 3-phosphate (lysophosphatidic acid or LPA). Third, the enzyme 1-acyl-sn-glycerol-3-phosphate acyltransferase converts LPA into phosphatidic acid (PA or 1,2-diacyl-sn-glycerol 3-phosphate) by esterifying an acyl-group to the sn-2 position of the glycerol backbone. PA is then transferred to the inner mitochondrial membrane to continue cardiolipin synthesis. Fourth, magnesium-dependent phosphatidate cytidylyltransferase catalyzes the conversion of PA into CDP-diacylglycerol. Fifth, CDP-diacylglycerol--glycerol-3-phosphate 3-phosphatidyltransferase synthesizes phosphatidylglycerophosphate (PGP). Sixth, phosphatidylglycerophosphatase and protein-tyrosine phosphatase dephosphorylates PGP to form phosphatidylglycerol (PG). Last, cardiolipin synthase catalyzes the synthesis of cardiolipin by transferring a phosphatidyl group from a second CDP-diacylglycerol to PG. It requires a divalent metal cation cofactor.

Reactions among these elements:
1. Dihydroxyacetone phosphate + NADH => Glycerol 3-phosphate + NAD; enzyme: Glycerol-3-phosphate dehydrogenase [NAD(+)], cytoplasmic (GPD1)
2. CDP-DG(14:0/18:1(9Z)) + Glycerol 3-phosphate => PGP(14:0/18:1(9Z)) + Cytidine monophosphate; enzyme: CDP-diacylglycerol--glycerol-3-phosphate 3-phosphatidyltransferase, mitochondrial
3. Tetradecanoyl-CoA  + Glycerol 3-phosphate => Coenzyme A + LysoPA(14:0/0:0); enzyme: Glycerol-3-phosphate acyltransferase (GPAM), glycerol-3-phosphate acyltransferase
4. LysoPA(14:0/0:0) + Oleoyl-CoA => Coenzyme A + PA(14:0/18:1(9Z)); enzyme: 1-Acyl-sn-glycerol-3-phosphate acyltransferase epsilon

Proteins:
Glycerol-3-phosphate dehydrogenase [NAD(+)], cytoplasmic (GPD1, P21695); 1-Acyl-sn-glycerol-3-phosphate acyltransferase epsilon (AGPAT5, Q9NUQ2); Phosphatidate cytidylyltransferase 2 (CDS2, O95674); CDP-diacylglycerol--glycerol-3-phosphate 3-phosphatidyltransferase, mitochondrial (PGS1, Q32NB8); Phosphatidylglycerophosphatase and protein-tyrosine phosphatase 1 (PTPMT1, Q8WUK0); Cardiolipin synthase (CRLS1, Q9UJA2); Glycerol-3-phosphate acyltransferase

Genes in the diagram:
GPAM

Metabolites:
CDP-DG(14:0/18:1(9Z)); Coenzyme A; Cytidine monophosphate; Cytidine triphosphate; Dihydroxyacetone phosphate; Glycerol 3-phosphate; Hydrogen Ion; LysoPA(14:0/0:0); NAD; NADH; Oleoyl-CoA; PA(14:0/18:1(9Z)); PG(16:0/16:0); PGP(14:0/18:1(9Z)); Phosphate; Pyrophosphate; Tetradecanoyl-CoA ; Water

References:
PMID 16678169, PMID 21173190, PMID 22409430, PMID 18238778, PMID 16460752, PMID 24549054, PMID 7772607, PMID 14702039, PMID 17974005